AGORA2 Aeromonas media WS: Butanoate metabolism
Organism: Aeromonas media WS
6 reactions and 8 genes.

- (S)-3-hydroxybutanoyl-CoA(4-) <-> (R)-3-hydroxybutanoyl-CoA(4-) in the cytosol. (S)-3-Hydroxybutanoyl-coa[c] 3-epimerase (EC 5.1.2.3), encoded by (g.239700.CDS.0 or g.239700.CDS.3324) or (g.239700.CDS.3324 or g.239700.CDS.0).
- (R)-Acetoin + Coenzyme A + Nicotinamide adenine dinucleotide <-> Acetaldehyde + Acetyl-CoA + proton + Nicotinamide adenine dinucleotide - reduced in the cytosol. acetoin dehydrogenase complex (EC 2.3.1.190), no gene assigned.
- (R)-3-hydroxybutyrate + Nicotinamide adenine dinucleotide <-> Acetoacetate + proton + Nicotinamide adenine dinucleotide - reduced in the cytosol. (R)-3-Hydroxybutanoate:NAD+ oxidoreductase (EC 1.1.1.30), encoded by g.239700.CDS.3236 or g.239700.CDS.1003.
- Hydroxymethylglutaryl-CoA -> Acetoacetate + Acetyl-CoA in the cytosol. Hydroxymethylglutaryl-CoA lyase (EC 4.1.3.4), encoded by g.239700.CDS.2868.
- crotonoyl-CoA(4-) + proton + Nicotinamide adenine dinucleotide - reduced <-> Butanoyl-CoA + Nicotinamide adenine dinucleotide in the cytosol. acyl-CoA dehydrogenase (butanoyl-CoA) (EC 1.3.8.1), encoded by g.239700.CDS.1928 or g.239700.CDS.3714.
- Butanoyl-CoA + Flavin adenine dinucleotide oxidized -> crotonoyl-CoA(4-) + Flavin adenine dinucleotide reduced in the cytosol. acyl-CoA dehydrogenase (butanoyl-CoA), encoded by g.239700.CDS.2096.

Genes: g.239700.CDS.0, g.239700.CDS.3324, g.239700.CDS.1928, g.239700.CDS.3714, g.239700.CDS.2096, g.239700.CDS.3236, g.239700.CDS.1003, g.239700.CDS.2868